SRR9221912.asm1 (Gibbons-Lab/2021_microbiome_course_data): Pyrimidine catabolism
Organism: an organism or community that the file does not name
5 reactions and 5 genes.
The model file names no subsystems; reactions are grouped by the subsystem or pathway that their identifiers have in BiGG, VMH, KEGG or MetaCyc, so a group may be only a fragment of its pathway.

- 5,6-dihydrouracil + H2O -> N-Carbamoyl-beta-alanine + H+ in the cytosol. Dihydropyrimidinase (5,6-dihydrouracil) (EC 3.5.2.2), encoded by k141_17_53 or k141_44_9.
- N-Carbamoyl-beta-alanine + H2O + 2 H+ -> Beta-Alanine + CO2 + Ammonium in the cytosol. B-ureidopropionase (EC 3.5.1.6), encoded by k141_11_2.
- 5,6-Dihydrothymine + H2O -> 3-Ureidoisobutyrate + H+ in the cytosol. Dihydropyrimidinase (dihydrothymine) (EC 3.5.2.2), encoded by k141_44_9.
- 5,6-dihydrouracil + Nicotinamide adenine dinucleotide phosphate <-> H+ + Nicotinamide adenine dinucleotide phosphate - reduced + Uracil in the cytosol. Dihydrouracil dehydrogenase (NADP) (EC 1.3.1.2), encoded by k141_17_49 or k141_19_38.
- 5,6-Dihydrothymine + Nicotinamide adenine dinucleotide phosphate <-> H+ + Nicotinamide adenine dinucleotide phosphate - reduced + Thymine in the cytosol. Dihydrothymin dehydrogenase (NADP) (EC 1.3.1.2), encoded by k141_17_49 or k141_19_38.